# Valine, leucine and isoleucine degradation - Thalassospira sp. A40-3
KEGG pathway thai00280
Organism: Thalassospira sp. A40-3 (Prokaryotes > Bacteria > Alphaproteobacteria > Thalassospira)
Projected from a reference pathway through KEGG orthologs, so not all of it need apply to this organism.
Only part of this genome's gene assignments is listed here.
Class: Metabolism > Amino acid metabolism

Propanoyl-CoA metabolism, propanoyl-CoA => succinyl-CoA (module M00741, complete in this genome):
1) Propanoyl-CoA => (S)-Methylmalonyl-CoA. ATP + Propanoyl-CoA + HCO3- <=> ADP + Orthophosphate + (S)-Methylmalonyl-CoA (R01859, EC 6.4.1.3). Catalysed by propionyl-CoA carboxylase alpha subunit: accC (IT893_12065); propionyl-CoA carboxylase beta subunit: IT893_12070.
2) (S)-Methylmalonyl-CoA <=> (R)-Methylmalonyl-CoA. (R)-Methylmalonyl-CoA <=> (S)-Methylmalonyl-CoA (R02765, EC 5.1.99.1). Catalysed by methylmalonyl-CoA/ethylmalonyl-CoA epimerase: mce (IT893_07845).
3) (R)-Methylmalonyl-CoA <=> Succinyl-CoA (R00833, EC 5.4.99.2). Catalysed by methylmalonyl-CoA mutase: IT893_17125, scpA (IT893_17130).

Leucine degradation, leucine => acetoacetate + acetyl-CoA (module M00036, partly present):
1) L-Leucine <=> 4-Methyl-2-oxopentanoate. L-Leucine + 2-Oxoglutarate <=> 4-Methyl-2-oxopentanoate + L-Glutamate (R01090, EC 2.6.1.42). Catalysed by branched-chain amino acid aminotransferase: IT893_04695, IT893_09150, IT893_15550.
2) 4-Methyl-2-oxopentanoate + Enzyme N6-(lipoyl)lysine => [Dihydrolipoyllysine-residue (2-methylpropanoyl)transferase] S-(3-methylbutanoyl)dihydrolipoyllysine. Reaction R07601 then R07602.
3) [Dihydrolipoyllysine-residue (2-methylpropanoyl)transferase] S-(3-methylbutanoyl)dihydrolipoyllysine => 3-Methylbutanoyl-CoA + Enzyme N6-(dihydrolipoyl)lysine. Reaction R04097.
4) Enzyme N6-(dihydrolipoyl)lysine => Enzyme N6-(lipoyl)lysine. Enzyme N6-(dihydrolipoyl)lysine + NAD+ <=> Enzyme N6-(lipoyl)lysine + NADH + H+ (R07618, EC 1.8.1.4). Catalysed by dihydrolipoyl dehydrogenase: IT893_01180, lpdA (IT893_08060).
5) From the product of step 3: 3-Methylbutanoyl-CoA => 3-Methylcrotonyl-CoA. 3-Methylbutanoyl-CoA + FAD <=> 3-Methylcrotonyl-CoA + FADH2 (R04095, EC 1.3.8.4, 1.3.8.7). Catalysed by acyl-CoA dehydrogenase: IT893_13435; isovaleryl-CoA dehydrogenase: IT893_17765.
6) 3-Methylcrotonyl-CoA => 3-Methylglutaconyl-CoA. ATP + 3-Methylcrotonyl-CoA + HCO3- <=> ADP + Orthophosphate + 3-Methylglutaconyl-CoA (R04138, EC 6.4.1.4). Catalysed by 3-methylcrotonyl-CoA carboxylase alpha subunit: IT893_06185; 3-methylcrotonyl-CoA carboxylase beta subunit: IT893_06195.
7) 3-Methylglutaconyl-CoA <=> (S)-3-Hydroxy-3-methylglutaryl-CoA. (S)-3-Hydroxy-3-methylglutaryl-CoA <=> 3-Methylglutaconyl-CoA + H2O (R02085, EC 4.2.1.18). Catalysed by methylglutaconyl-CoA hydratase: IT893_06190.
8) (S)-3-Hydroxy-3-methylglutaryl-CoA => Acetoacetate. (S)-3-Hydroxy-3-methylglutaryl-CoA <=> Acetyl-CoA + Acetoacetate (R01360, EC 4.1.3.4). Catalysed by hydroxymethylglutaryl-CoA lyase: IT893_06180.

Further reactions:
  L-Leucine <=> 4-Methyl-2-oxopentanoate. L-Leucine + H2O + NAD+ <=> 4-Methyl-2-oxopentanoate + Ammonia + NADH + H+ (R01088, EC 1.4.1.9). Catalysed by leucine dehydrogenase: IT893_06230.
  (S)-2-Methylbutanoyl-CoA => 2-Methylbut-2-enoyl-CoA. (S)-2-Methylbutanoyl-CoA + Acceptor <=> 2-Methylbut-2-enoyl-CoA + Reduced acceptor (R03172, EC 1.3.8.1, 1.3.8.7). Catalysed by butyryl-CoA dehydrogenase: IT893_17740; acyl-CoA dehydrogenase: IT893_13435.
  2-Methylbut-2-enoyl-CoA => (2S,3S)-3-Hydroxy-2-methylbutanoyl-CoA. (2S,3S)-3-Hydroxy-2-methylbutanoyl-CoA <=> 2-Methylbut-2-enoyl-CoA + H2O (R04204, EC 4.2.1.17). Catalysed by enoyl-CoA hydratase: IT893_20095.
  2-Methylacetoacetyl-CoA => Propanoyl-CoA + Acetyl-CoA. Propanoyl-CoA + Acetyl-CoA <=> CoA + 2-Methylacetoacetyl-CoA (R00927, EC 2.3.1.16). Catalysed by acetyl-CoA acyltransferase: IT893_18460.
  Acetyl-CoA <=> Acetoacetyl-CoA. 2 Acetyl-CoA <=> CoA + Acetoacetyl-CoA (R00238, EC 2.3.1.16, 2.3.1.9). Catalysed by acetyl-CoA C-acetyltransferase: IT893_02230, IT893_15655, IT893_17760; acetyl-CoA acyltransferase: IT893_18460.
  2-Methylpropanoyl-CoA => 2-Methylprop-2-enoyl-CoA. 2-Methylpropanoyl-CoA + Acceptor <=> 2-Methylprop-2-enoyl-CoA + Reduced acceptor (R02661, EC 1.3.8.1, 1.3.8.7). Catalysed by butyryl-CoA dehydrogenase: IT893_17740; acyl-CoA dehydrogenase: IT893_13435.
  2-Methylprop-2-enoyl-CoA => (S)-3-Hydroxyisobutyryl-CoA. 2-Methylprop-2-enoyl-CoA + H2O <=> (S)-3-Hydroxyisobutyryl-CoA (R04224, EC 4.2.1.17). Catalysed by enoyl-CoA hydratase: IT893_20095.
  (S)-3-Hydroxyisobutyrate <=> (S)-Methylmalonate semialdehyde. (S)-3-Hydroxyisobutyrate + NAD+ <=> (S)-Methylmalonate semialdehyde + NADH + H+ (R05066, EC 1.1.1.31). Catalysed by 3-hydroxyisobutyrate dehydrogenase: IT893_06120, mmsB (IT893_08300), IT893_16410.
  (S)-Methylmalonate semialdehyde => Methylmalonate. (S)-Methylmalonate semialdehyde + NAD+ + H2O <=> Methylmalonate + NADH + H+ (R03869, EC 1.2.1.3). Catalysed by aldehyde dehydrogenase (NAD+): IT893_04080, IT893_08245, IT893_16405.
  Methylmalonate => (R)-Methylmalonyl-CoA. Methylmalonate + CoA + ATP <=> (R)-Methylmalonyl-CoA + AMP + Diphosphate (R03383, EC 6.2.1.-). Catalysed by malonyl-CoA/methylmalonyl-CoA synthetase: IT893_08255, IT893_11675.
  3-Methylcrotonyl-CoA <=> 3-Hydroxyisovaleryl-CoA. 3-Hydroxyisovaleryl-CoA <=> 3-Methylcrotonyl-CoA + H2O (R04137, EC 4.2.1.17). Catalysed by enoyl-CoA hydratase: IT893_20095.
  Acetoacetate => Acetoacetyl-CoA. ATP + Acetoacetate + CoA <=> AMP + Diphosphate + Acetoacetyl-CoA (R01357, EC 6.2.1.16). Catalysed by acetoacetyl-CoA synthetase: IT893_09365.
  L-Valine <=> 3-Methyl-2-oxobutanoic acid. L-Valine + 2-Oxoglutarate <=> 3-Methyl-2-oxobutanoic acid + L-Glutamate (R01214, EC 2.6.1.42). Catalysed by branched-chain amino acid aminotransferase: IT893_04695, IT893_09150, IT893_15550.
  L-Valine <=> 3-Methyl-2-oxobutanoic acid. L-Valine + H2O + NAD+ <=> 3-Methyl-2-oxobutanoic acid + Ammonia + NADH + H+ (R01434, EC 1.4.1.9). Catalysed by leucine dehydrogenase: IT893_06230.
  2-Methyl-3-oxopropanoate => Propanoyl-CoA. 2-Methyl-3-oxopropanoate + CoA + NAD+ <=> Propanoyl-CoA + CO2 + NADH + H+ (R00922, EC 1.2.1.27). Catalysed by malonate-semialdehyde dehydrogenase (acetylating) / methylmalonate-semialdehyde dehydrogenase: IT893_02330.
  L-Isoleucine <=> (S)-3-Methyl-2-oxopentanoic acid. L-Isoleucine + 2-Oxoglutarate <=> (S)-3-Methyl-2-oxopentanoic acid + L-Glutamate (R02199, EC 2.6.1.42). Catalysed by branched-chain amino acid aminotransferase: IT893_04695, IT893_09150, IT893_15550.
  L-3-Aminoisobutanoate <=> (S)-Methylmalonate semialdehyde. L-Alanine + (S)-Methylmalonate semialdehyde <=> Pyruvate + L-3-Aminoisobutanoate (R04187, EC 2.6.1.18). Catalysed by beta-alanine--pyruvate transaminase: IT893_05240, IT893_13355.
  L-3-Aminoisobutanoate <=> (S)-Methylmalonate semialdehyde. L-3-Aminoisobutanoate + 2-Oxoglutarate <=> (S)-Methylmalonate semialdehyde + L-Glutamate (R04188, EC 2.6.1.22). Catalysed by 4-aminobutyrate aminotransferase / (S)-3-amino-2-methylpropionate transaminase / 5-aminovalerate transaminase: IT893_18395.

Modules complete in this genome:
  Propanoyl-CoA metabolism, propanoyl-CoA => succinyl-CoA (M00741)
